Metabolic pathways - Duganella zoogloeoides (part 3 of 8)
KEGG pathway dzo01100
Organism: Duganella zoogloeoides (Prokaryotes > Bacteria > Betaproteobacteria > Duganella)
Projected from a reference pathway through KEGG orthologs, so not all of it need apply to this organism.

Pentose phosphate pathway, non-oxidative phase, fructose-6P => ribose-5P (module M00007, complete in this genome):
4) D-Xylulose 5-phosphate <=> D-Ribulose 5-phosphate. D-Ribulose 5-phosphate <=> D-Xylulose 5-phosphate (R01529, EC 5.1.3.1). Catalysed by ribulose-phosphate 3-epimerase: rpe (SR858_01675).
5) D-Ribulose 5-phosphate <=> D-Ribose 5-phosphate. D-Ribose 5-phosphate <=> D-Ribulose 5-phosphate (R01056, EC 5.3.1.6). Catalysed by ribose 5-phosphate isomerase A: rpiA (SR858_05295).

Coenzyme A biosynthesis, pantothenate => CoA (module M00120, complete in this genome):
1) Pantothenate <=> D-4'-Phosphopantothenate. ATP + Pantothenate <=> ADP + D-4'-Phosphopantothenate (R03018, EC 2.7.1.33). Catalysed by type III pantothenate kinase: SR858_02190.
2) D-4'-Phosphopantothenate <=> (R)-4'-Phosphopantothenoyl-L-cysteine. CTP + D-4'-Phosphopantothenate + L-Cysteine <=> CMP + Diphosphate + (R)-4'-Phosphopantothenoyl-L-cysteine (R04231, EC 6.3.2.5). Catalysed by phosphopantothenoylcysteine decarboxylase / phosphopantothenate---cysteine ligase: coaBC (SR858_04725).
3) (R)-4'-Phosphopantothenoyl-L-cysteine <=> Pantetheine 4'-phosphate. (R)-4'-Phosphopantothenoyl-L-cysteine <=> Pantetheine 4'-phosphate + CO2 (R03269, EC 4.1.1.36). Catalysed by phosphopantothenoylcysteine decarboxylase / phosphopantothenate---cysteine ligase: coaBC.
4) Pantetheine 4'-phosphate <=> Dephospho-CoA. ATP + Pantetheine 4'-phosphate <=> Diphosphate + Dephospho-CoA (R03035, EC 2.7.7.3). Catalysed by pantetheine-phosphate adenylyltransferase: coaD (SR858_26250).
5) Dephospho-CoA <=> CoA. ATP + Dephospho-CoA <=> ADP + CoA (R00130, EC 2.7.1.24). Catalysed by dephospho-CoA kinase: coaE (SR858_21665).

Biotin biosynthesis, pimeloyl-ACP/CoA => biotin (module M00123, complete in this genome):
1) Pimeloyl-[acyl-carrier protein] <=> 8-Amino-7-oxononanoate. Pimeloyl-[acyl-carrier protein] + L-Alanine <=> 8-Amino-7-oxononanoate + Acyl-carrier protein + CO2 (R10124, EC 2.3.1.47). Catalysed by 8-amino-7-oxononanoate synthase: bioF (SR858_26690).
2) New starting compound: Pimeloyl-CoA <=> 8-Amino-7-oxononanoate. Pimeloyl-CoA + L-Alanine <=> 8-Amino-7-oxononanoate + CoA + CO2 (R03210, EC 2.3.1.47). Catalysed by 8-amino-7-oxononanoate synthase: bioF.
3) 8-Amino-7-oxononanoate <=> 7,8-Diaminononanoate. S-Adenosyl-L-methionine + 8-Amino-7-oxononanoate <=> S-Adenosyl-4-methylthio-2-oxobutanoate + 7,8-Diaminononanoate (R03231, EC 2.6.1.62). Catalysed by adenosylmethionine---8-amino-7-oxononanoate aminotransferase: bioA (SR858_26695).
4) 7,8-Diaminononanoate <=> Dethiobiotin. ATP + 7,8-Diaminononanoate + CO2 <=> ADP + Orthophosphate + Dethiobiotin (R03182, EC 6.3.3.3). Catalysed by dethiobiotin synthetase: bioD (SR858_26685).
5) Dethiobiotin <=> Biotin. Dethiobiotin + Sulfur donor + 2 S-Adenosyl-L-methionine + 2 e- + 2 H+ <=> Biotin + 2 L-Methionine + 2 5'-Deoxyadenosine (R01078, EC 2.8.1.6). Catalysed by biotin synthase: bioB (SR858_26680).

Galactonate degradation, De Ley-Doudoroff pathway, galactonate => glycerate-3P (module M00552, complete in this genome):
1) D-Galactonate <=> 2-Dehydro-3-deoxy-D-galactonate. D-Galactonate <=> 2-Dehydro-3-deoxy-D-galactonate + H2O (R03033, EC 4.2.1.6). Catalysed by galactonate dehydratase: dgoD (SR858_04260).
2) 2-Dehydro-3-deoxy-D-galactonate <=> 2-Dehydro-3-deoxy-6-phospho-D-galactonate. ATP + 2-Dehydro-3-deoxy-D-galactonate <=> ADP + 2-Dehydro-3-deoxy-6-phospho-D-galactonate (R03387, EC 2.7.1.58). Catalysed by 2-dehydro-3-deoxygalactonokinase: SR858_04220.
3) 2-Dehydro-3-deoxy-6-phospho-D-galactonate <=> D-Glyceraldehyde 3-phosphate. 2-Dehydro-3-deoxy-6-phospho-D-galactonate <=> Pyruvate + D-Glyceraldehyde 3-phosphate (R01064, EC 4.1.2.21). Catalysed by 2-dehydro-3-deoxyphosphogalactonate aldolase: SR858_04225.
4) D-Glyceraldehyde 3-phosphate <=> 3-Phospho-D-glyceroyl phosphate. Reaction R01061 (gap), as in step 6 of module M00001.
5) 3-Phospho-D-glyceroyl phosphate <=> 3-Phospho-D-glycerate. Reaction R01512 (SR858_01305), as in step 7 of module M00001.

Arginine succinyltransferase pathway, arginine => glutamate (module M00879, complete in this genome):
1) L-Arginine <=> N2-Succinyl-L-arginine. Succinyl-CoA + L-Arginine <=> CoA + N2-Succinyl-L-arginine (R00832, EC 2.3.1.109). Catalysed by arginine N-succinyltransferase: SR858_00295, astA (SR858_00300).
2) N2-Succinyl-L-arginine <=> N2-Succinyl-L-ornithine. N2-Succinyl-L-arginine + 2 H2O <=> N2-Succinyl-L-ornithine + CO2 + 2 Ammonia (R04189, EC 3.5.3.23). Catalysed by succinylarginine dihydrolase: astB (SR858_00310).
3) N2-Succinyl-L-ornithine <=> N-Succinyl-L-glutamate 5-semialdehyde. N2-Succinyl-L-ornithine + 2-Oxoglutarate <=> N-Succinyl-L-glutamate 5-semialdehyde + L-Glutamate (R04217, EC 2.6.1.81). Catalysed by succinylornithine aminotransferase: SR858_00290.
4) N-Succinyl-L-glutamate 5-semialdehyde <=> N-Succinyl-L-glutamate. N-Succinyl-L-glutamate 5-semialdehyde + NAD+ + H2O <=> N-Succinyl-L-glutamate + NADH + H+ (R05049, EC 1.2.1.71). Catalysed by succinylglutamic semialdehyde dehydrogenase: astD (SR858_00305).
5) N-Succinyl-L-glutamate <=> L-Glutamate. N-Succinyl-L-glutamate + H2O <=> L-Glutamate + Succinate (R00411, EC 3.5.1.96). Catalysed by succinylglutamate desuccinylase: SR858_00320.

Molybdenum cofactor biosynthesis, GTP => molybdenum cofactor (module M00880, complete in this genome):
1) GTP <=> (8S)-3',8-Cyclo-7,8-dihydroguanosine 5'-triphosphate. GTP + S-Adenosyl-L-methionine + Reduced acceptor <=> (8S)-3',8-Cyclo-7,8-dihydroguanosine 5'-triphosphate + 5'-Deoxyadenosine + L-Methionine + Acceptor (R09394, EC 4.1.99.22). Catalysed by GTP 3',8-cyclase: moaA (SR858_04830).
2) (8S)-3',8-Cyclo-7,8-dihydroguanosine 5'-triphosphate <=> Precursor Z. (8S)-3',8-Cyclo-7,8-dihydroguanosine 5'-triphosphate + H2O <=> Precursor Z + Diphosphate (R11372, EC 4.6.1.17). Catalysed by cyclic pyranopterin monophosphate synthase: moaC (SR858_01265).
3) Precursor Z <=> Molybdopterin. Precursor Z + 2 Thiocarboxy-[sulfur-carrier protein] <=> Molybdopterin + 2 Sulfur-carrier protein (R09395, EC 2.8.1.12). Catalysed by molybdopterin synthase catalytic subunit: SR858_16965.
4) Molybdopterin <=> Adenylated molybdopterin. ATP + Molybdopterin <=> Diphosphate + Adenylated molybdopterin (R09726, EC 2.7.7.75). Catalysed by molybdopterin adenylyltransferase: mog (SR858_22855).
5) Adenylated molybdopterin <=> Molybdoenzyme molybdenum cofactor. Adenylated molybdopterin + Molybdate <=> Molybdoenzyme molybdenum cofactor + AMP + H2O (R09735, EC 2.10.1.1). Catalysed by molybdopterin molybdotransferase: mobA (SR858_04825), SR858_11805.

Methionine degradation (module M00035, complete in this genome):
1) L-Methionine <=> S-Adenosyl-L-methionine. Orthophosphate + Diphosphate + S-Adenosyl-L-methionine <=> ATP + L-Methionine + H2O (R00177, EC 2.5.1.6). Catalysed by S-adenosylmethionine synthetase: metK (SR858_24875).
2) S-Adenosyl-L-methionine <=> S-Adenosyl-L-homocysteine. S-Adenosyl-L-methionine + DNA cytosine <=> S-Adenosyl-L-homocysteine + 5-Methylcytosine in DNA (R04858, EC 2.1.1.37). Catalysed by DNA (cytosine-5)-methyltransferase 1: SR858_11170, SR858_27515.
3) S-Adenosyl-L-homocysteine <=> L-Homocysteine. S-Adenosyl-L-homocysteine + H2O <=> Adenosine + L-Homocysteine (R00192, EC 3.13.2.1). Catalysed by adenosylhomocysteinase: ahcY (SR858_24870).
4) L-Serine + L-Homocysteine <=> L-Cystathionine. L-Serine + L-Homocysteine <=> L-Cystathionine + H2O (R01290, EC 4.2.1.22). Catalysed by cystathionine beta-synthase: SR858_10215.

Adenine ribonucleotide biosynthesis, IMP => ADP,ATP (module M00049, complete in this genome):
1) IMP <=> N6-(1,2-Dicarboxyethyl)-AMP. GTP + IMP + L-Aspartate <=> GDP + Orthophosphate + N6-(1,2-Dicarboxyethyl)-AMP (R01135, EC 6.3.4.4). Catalysed by adenylosuccinate synthase: SR858_00495, SR858_18355.
2) N6-(1,2-Dicarboxyethyl)-AMP <=> AMP. N6-(1,2-Dicarboxyethyl)-AMP <=> Fumarate + AMP (R01083, EC 4.3.2.2). Catalysed by adenylosuccinate lyase: purB.
3) AMP <=> ADP. ATP + AMP <=> 2 ADP (R00127, EC 2.7.4.3). Catalysed by adenylate kinase: adk (SR858_19825).
4) ADP <=> ATP. ATP + NDP <=> ADP + Nucleoside triphosphate (R00331, EC 2.7.4.6). Catalysed by nucleoside-diphosphate kinase: ndk.

CMP-KDO biosynthesis, ribulose-5P => CMP-KDO (module M00063, complete in this genome):
1) D-Ribulose 5-phosphate <=> D-Arabinose 5-phosphate. D-Arabinose 5-phosphate <=> D-Ribulose 5-phosphate (R01530, EC 5.3.1.13). Catalysed by arabinose-5-phosphate isomerase: SR858_16030, SR858_23910.
2) D-Arabinose 5-phosphate <=> 3-Deoxy-D-manno-octulosonate 8-phosphate. 3-Deoxy-D-manno-octulosonate 8-phosphate + Orthophosphate <=> Phosphoenolpyruvate + D-Arabinose 5-phosphate + H2O (R03254, EC 2.5.1.55). Catalysed by 2-dehydro-3-deoxyphosphooctonate aldolase (KDO 8-P synthase): kdsA (SR858_16040).
3) 3-Deoxy-D-manno-octulosonate 8-phosphate <=> 3-Deoxy-D-manno-octulosonate. 3-Deoxy-D-manno-octulosonate 8-phosphate + H2O <=> 3-Deoxy-D-manno-octulosonate + Orthophosphate (R03350, EC 3.1.3.45). Catalysed by 3-deoxy-D-manno-octulosonate 8-phosphate phosphatase (KDO 8-P phosphatase): kdsB (SR858_16035).
4) 3-Deoxy-D-manno-octulosonate <=> CMP-3-deoxy-D-manno-octulosonate. CTP + 3-Deoxy-D-manno-octulosonate <=> Diphosphate + CMP-3-deoxy-D-manno-octulosonate (R03351, EC 2.7.7.38). Catalysed by 3-deoxy-manno-octulosonate cytidylyltransferase (CMP-KDO synthetase): kdsB.

Assimilatory sulfate reduction, sulfate => H2S (module M00176, complete in this genome):
1) Sulfate <=> Adenylyl sulfate. ATP + Sulfate <=> Diphosphate + Adenylyl sulfate (R00529, EC 2.7.7.4). Catalysed by sulfate adenylyltransferase subunit 1: SR858_19360; sulfate adenylyltransferase subunit 2: cysD (SR858_19355).
2) Adenylyl sulfate <=> 3'-Phosphoadenylyl sulfate. ATP + Adenylyl sulfate <=> ADP + 3'-Phosphoadenylyl sulfate (R00509, EC 2.7.1.25). Catalysed by adenylylsulfate kinase: cysC (SR858_07170), cysC (SR858_16700).
3) 3'-Phosphoadenylyl sulfate <=> Sulfite. Thioredoxin + 3'-Phosphoadenylyl sulfate <=> Thioredoxin disulfide + Sulfite + Adenosine 3',5'-bisphosphate (R02021, EC 1.8.4.8). Catalysed by phosphoadenosine phosphosulfate reductase: SR858_19350.
4) Sulfite <=> Hydrogen sulfide. Hydrogen sulfide + 3 NADP+ + 3 H2O <=> Sulfite + 3 NADPH + 3 H+ (R00858, EC 1.8.1.2). Catalysed by sulfite reductase (NADPH) flavoprotein alpha-component: SR858_05755, SR858_25810; sulfite reductase (NADPH) hemoprotein beta-component: SR858_19340.

Glycine cleavage system (module M00621, complete in this genome):
1) Glycine + Lipoylprotein <=> [Protein]-S8-aminomethyldihydrolipoyllysine + CO2 (R03425, EC 1.4.4.2). Catalysed by glycine cleavage system P protein (glycine dehydrogenase): gcvP (SR858_14615).
2) [Protein]-S8-aminomethyldihydrolipoyllysine + Tetrahydrofolate <=> Dihydrolipoylprotein + 5,10-Methylenetetrahydrofolate + Ammonia (R04125, EC 2.1.2.10). Catalysed by glycine cleavage system T protein (aminomethyltransferase): gcvT (SR858_14605).
3) Dihydrolipoylprotein <=> Lipoylprotein. Dihydrolipoylprotein + NAD+ <=> Lipoylprotein + NADH + H+ (R03815, EC 1.8.1.4). Catalysed by dihydrolipoyl dehydrogenase: lpdA, SR858_27010.
4) From the substrate of step 2: Glycine + Tetrahydrofolate <=> Ammonia + 5,10-Methylenetetrahydrofolate. Glycine + Tetrahydrofolate + NAD+ <=> 5,10-Methylenetetrahydrofolate + Ammonia + CO2 + NADH + H+ (R01221, EC 1.4.1.27). Catalysed by glycine cleavage system P protein (glycine dehydrogenase): gcvP; dihydrolipoyl dehydrogenase: lpdA, SR858_27010; glycine cleavage system T protein (aminomethyltransferase): gcvT; glycine cleavage system H protein: gcvH (SR858_14610).

Leucine biosynthesis, 2-oxoisovalerate => 2-oxoisocaproate (module M00432, complete in this genome):
1) 3-Methyl-2-oxobutanoic acid + Acetyl-CoA <=> alpha-Isopropylmalate. alpha-Isopropylmalate + CoA <=> Acetyl-CoA + 3-Methyl-2-oxobutanoic acid + H2O (R01213, EC 2.3.3.13). Catalysed by 2-isopropylmalate synthase: leuA (SR858_07280).
2) alpha-Isopropylmalate => (2R,3S)-3-Isopropylmalate. alpha-Isopropylmalate <=> 2-Isopropylmaleate + H2O (R03968, EC 4.2.1.33). Catalysed by 3-isopropylmalate/(R)-2-methylmalate dehydratase large subunit: leuC (SR858_05800); 3-isopropylmalate/(R)-2-methylmalate dehydratase small subunit: leuD (SR858_05810). Then: (2R,3S)-3-Isopropylmalate <=> 2-Isopropylmaleate + H2O (R04001, EC 4.2.1.33). Catalysed by 3-isopropylmalate/(R)-2-methylmalate dehydratase large subunit: leuC; 3-isopropylmalate/(R)-2-methylmalate dehydratase small subunit: leuD.
3) (2R,3S)-3-Isopropylmalate <=> 4-Methyl-2-oxopentanoate. (2R,3S)-3-Isopropylmalate + NAD+ <=> (2S)-2-Isopropyl-3-oxosuccinate + NADH + H+ (R04426, EC 1.1.1.85). Catalysed by 3-isopropylmalate dehydrogenase: leuB (SR858_05815). Then: 4-Methyl-2-oxopentanoate + CO2 <=> (2S)-2-Isopropyl-3-oxosuccinate (R01652). Non-enzymatic.

Fatty acid biosynthesis, initiation (module M00082, complete in this genome):
1) Acetyl-CoA <=> Malonyl-CoA. ATP + Acetyl-CoA + HCO3- <=> ADP + Orthophosphate + Malonyl-CoA (R00742, EC 6.4.1.2). Catalysed by acetyl-CoA carboxylase, biotin carboxylase subunit: accC (SR858_22445); acetyl-CoA carboxylase carboxyl transferase subunit alpha: SR858_07920; acetyl-CoA carboxylase carboxyl transferase subunit beta: accD (SR858_05920); acetyl-CoA carboxylase biotin carboxyl carrier protein: accB (SR858_22440).
2) Malonyl-CoA <=> Malonyl-[acyl-carrier protein]. Malonyl-CoA + Acyl-carrier protein <=> CoA + Malonyl-[acyl-carrier protein] (R01626, EC 2.3.1.39). Catalysed by [acyl-carrier-protein] S-malonyltransferase: fabD (SR858_16895).
3) From the substrate of step 1: Acetyl-CoA <=> Acetyl-[acyl-carrier protein]. Reaction R01624. No gene is listed for this step.
4) Acetyl-[acyl-carrier protein] + Malonyl-[acyl-carrier protein] <=> Acetoacetyl-[acp]. Reaction R04355 (SR858_06255, SR858_06270, fabF), as in step 1 of module M00083.
Alternative to steps 3-4: Acetyl-CoA + Malonyl-[acyl-carrier protein] <=> Acetoacetyl-[acp]. Acetyl-CoA + Malonyl-[acyl-carrier protein] <=> Acetoacetyl-[acp] + CoA + CO2 (R10707, EC 2.3.1.180). Catalysed by 3-oxoacyl-[acyl-carrier-protein] synthase III: SR858_16900.

dTDP-L-Rha biosynthesis, Glc-1P => dTDP-L-Rha (module M00793, complete in this genome):
1) D-Glucose 1-phosphate <=> dTDP-glucose. dTTP + D-Glucose 1-phosphate <=> Diphosphate + dTDP-glucose (R02328, EC 2.7.7.24). Catalysed by glucose-1-phosphate thymidylyltransferase: rfbA (SR858_22250).
2) dTDP-glucose <=> dTDP-4-oxo-6-deoxy-D-glucose. dTDP-glucose <=> dTDP-4-oxo-6-deoxy-D-glucose + H2O (R06513, EC 4.2.1.46). Catalysed by dTDP-glucose 4,6-dehydratase: rfbB (SR858_22255).
3) dTDP-4-oxo-6-deoxy-D-glucose <=> dTDP-4-dehydro-beta-L-rhamnose (R06514, EC 5.1.3.13). Catalysed by dTDP-4-dehydrorhamnose 3,5-epimerase: rfbC (SR858_22245).
4) dTDP-4-dehydro-beta-L-rhamnose <=> dTDP-L-rhamnose. dTDP-L-rhamnose + NADP+ <=> dTDP-4-dehydro-beta-L-rhamnose + NADPH + H+ (R02777, EC 1.1.1.133). Catalysed by dTDP-4-dehydrorhamnose reductase: SR858_09830, rfbD (SR858_22240).

Lipoic acid biosynthesis, plants and bacteria, octanoyl-ACP => dihydrolipoyl-E2/H (module M00881, complete in this genome):
1) Octanoyl-[acp] <=> [Lipoyl-carrier protein E2]-N6-octanoyl-L-lysine. Octanoyl-[acp] + Lipoyl-carrier protein E2 <=> [Lipoyl-carrier protein E2]-N6-octanoyl-L-lysine + Acyl-carrier protein (R12427, EC 2.3.1.181). Catalysed by lipoyl(octanoyl) transferase: lipB (SR858_26590).
2) [Lipoyl-carrier protein E2]-N6-octanoyl-L-lysine <=> Enzyme N6-(dihydrolipoyl)lysine. [Lipoyl-carrier protein E2]-N6-octanoyl-L-lysine + [Fe-S] cluster scaffold protein carrying a [4Fe-4S]2+ cluster + 2 S-Adenosyl-L-methionine + 2 Reduced [2Fe-2S] ferredoxin + 8 H+ <=> Enzyme N6-(dihydrolipoyl)lysine + [Fe-S] cluster scaffold protein + 2 Hydrogen sulfide + 4 Fe2+ + 2 L-Methionine + 2 5'-Deoxyadenosine + 2 Oxidized [2Fe-2S] ferredoxin (R12423, EC 2.8.1.8). Catalysed by lipoyl synthase: lipA (SR858_26595).
3) From the substrate of step 1: Octanoyl-[acp] <=> [Glycine cleavage system H]-N6-octanoyl-L-lysine. Octanoyl-[acp] + Glycine cleavage system H <=> [Glycine cleavage system H]-N6-octanoyl-L-lysine + Acyl-carrier protein (R12428, EC 2.3.1.181). Catalysed by lipoyl(octanoyl) transferase: lipB.
4) [Glycine cleavage system H]-N6-octanoyl-L-lysine <=> Dihydrolipoylprotein. [Glycine cleavage system H]-N6-octanoyl-L-lysine + [Fe-S] cluster scaffold protein carrying a [4Fe-4S]2+ cluster + 2 S-Adenosyl-L-methionine + 2 Reduced [2Fe-2S] ferredoxin + 8 H+ <=> Dihydrolipoylprotein + [Fe-S] cluster scaffold protein + 2 Hydrogen sulfide + 4 Fe2+ + 2 L-Methionine + 2 5'-Deoxyadenosine + 2 Oxidized [2Fe-2S] ferredoxin (R12424, EC 2.8.1.8). Catalysed by lipoyl synthase: lipA.

Hydroxyproline degradation, trans-4-hydroxy-L-proline => 2-oxoglutarate (module M00948, complete in this genome):
1) Hydroxyproline <=> cis-4-Hydroxy-D-proline (R03296, EC 5.1.1.8). Catalysed by 4-hydroxyproline epimerase: SR858_02760.
2) cis-4-Hydroxy-D-proline <=> 1-Pyrroline-4-hydroxy-2-carboxylate. cis-4-Hydroxy-D-proline + Acceptor <=> 1-Pyrroline-4-hydroxy-2-carboxylate + Reduced acceptor (R11428, EC 1.5.99.-). Catalysed by D-hydroxyproline dehydrogenase subunit beta: SR858_02755; D-hydroxyproline dehydrogenase subunit alpha: SR858_02745; D-hydroxyproline dehydrogenase subunit gamma: SR858_02750.
3) 1-Pyrroline-4-hydroxy-2-carboxylate <=> 2,5-Dioxopentanoate. 1-Pyrroline-4-hydroxy-2-carboxylate + H2O <=> 2,5-Dioxopentanoate + Ammonia (R02280, EC 3.5.4.22). Catalysed by 1-pyrroline-4-hydroxy-2-carboxylate deaminase: SR858_23645.
4) 2,5-Dioxopentanoate <=> 2-Oxoglutarate. 2,5-Dioxopentanoate + NADP+ + H2O <=> 2-Oxoglutarate + NADPH + H+ (R00264, EC 1.2.1.26, 1.2.1.3). Catalysed by aldehyde dehydrogenase (NAD+): SR858_21480; 2,5-dioxopentanoate dehydrogenase: SR858_08910, SR858_21975.

Guanine ribonucleotide degradation, GMP => Urate (module M00959, complete in this genome):
1) GMP <=> Guanosine. GMP + H2O <=> Guanosine + Orthophosphate (R01227, EC 3.1.3.5). Catalysed by 5'-nucleotidase: SR858_10580, SR858_21590; 5'/3'-nucleotidase: surE.
2) Guanosine <=> Guanine. Guanosine + Orthophosphate <=> Guanine + alpha-D-Ribose 1-phosphate (R02147, EC 2.4.2.1). Catalysed by purine-nucleoside phosphorylase: xapA; purine-nucleoside/S-methyl-5'-thioadenosine phosphorylase / adenosine deaminase: pgeF; purine/pyrimidine-nucleoside phosphorylase: SR858_19225.
3) Guanine <=> Xanthine. Guanine + H2O <=> Xanthine + Ammonia (R01676, EC 3.5.4.3). Catalysed by guanine deaminase: guaD (SR858_21605).
4) Xanthine <=> Urate. Reaction R02103 (SR858_11580, paoC, SR858_11575, SR858_12500, SR858_12555, xdhA, xdhB, SR858_11570, paoA), as in step 7 of module M00958.

UDP-MurNAc biosynthesis, anhMurNAc => UDP-MurNAc (module M00996, complete in this genome):
1) 1,6-Anhydro-N-acetyl-beta-muramate <=> N-Acetylmuramic acid 6-phosphate. ATP + 1,6-Anhydro-N-acetyl-beta-muramate + H2O <=> ADP + N-Acetylmuramic acid 6-phosphate (R12755, EC 2.7.1.170). Catalysed by anhydro-N-acetylmuramic acid kinase: SR858_02385.
2) N-Acetylmuramic acid 6-phosphate <=> N-Acetylmuramate. N-Acetylmuramic acid 6-phosphate + H2O <=> N-Acetylmuramate + Orthophosphate (R11785, EC 3.1.3.105). Catalysed by N-acetyl-D-muramate 6-phosphate phosphatase: SR858_20060.
3) N-Acetylmuramate <=> N-Acetylmuramic acid alpha-1-phosphate. N-Acetylmuramate + ATP <=> N-Acetylmuramic acid alpha-1-phosphate + ADP (R11024, EC 2.7.1.221). Catalysed by N-acetylmuramate 1-kinase: SR858_00575.
4) N-Acetylmuramic acid alpha-1-phosphate <=> UDP-N-acetylmuramate. N-Acetylmuramic acid alpha-1-phosphate + UTP <=> UDP-N-acetylmuramate + Diphosphate (R11025, EC 2.7.7.99). Catalysed by N-acetyl-alpha-D-muramate 1-phosphate uridylyltransferase: SR858_00570.

Zeaxanthin biosynthesis, lycopene => beta-carotene => zeaxanthin (module M01045, complete in this genome):
1) Lycopene <=> gamma-Carotene (R05341, EC 5.5.1.19). Catalysed by lycopene beta-cyclase: crtY (SR858_00800).
2) gamma-Carotene <=> beta-Carotene (R03824, EC 5.5.1.19). Catalysed by lycopene beta-cyclase: crtY.
3) beta-Carotene => beta-Cryptoxanthin. beta-Carotene + 2 Reduced ferredoxin + H+ + Oxygen <=> beta-Cryptoxanthin + 2 Oxidized ferredoxin + H2O (R07558, EC 1.14.15.24). Catalysed by beta-carotene 3-hydroxylase: SR858_00785.
4) beta-Cryptoxanthin => Zeaxanthin. beta-Cryptoxanthin + 2 Reduced ferredoxin + H+ + Oxygen <=> Zeaxanthin + 2 Oxidized ferredoxin + H2O (R07559, EC 1.14.15.24). Catalysed by beta-carotene 3-hydroxylase: SR858_00785.

Serine biosynthesis, glycerate-3P => serine (module M00020, complete in this genome):
1) 3-Phospho-D-glycerate <=> 3-Phosphonooxypyruvate. 3-Phospho-D-glycerate + NAD+ <=> 3-Phosphonooxypyruvate + NADH + H+ (R01513, EC 1.1.1.95). Catalysed by D-3-phosphoglycerate dehydrogenase / 2-oxoglutarate reductase: SR858_27280.
2) 3-Phosphonooxypyruvate <=> O-Phospho-L-serine. O-Phospho-L-serine + 2-Oxoglutarate <=> 3-Phosphonooxypyruvate + L-Glutamate (R04173, EC 2.6.1.52). Catalysed by phosphoserine aminotransferase: serC (SR858_20040).
3) O-Phospho-L-serine <=> L-Serine. O-Phospho-L-serine + H2O <=> L-Serine + Orthophosphate (R00582, EC 3.1.3.3). Catalysed by phosphoserine phosphatase: serB (SR858_10570).

Phenylalanine biosynthesis, chorismate => phenylpyruvate => phenylalanine (module M00024, complete in this genome):
1) Chorismate <=> Prephenate (R01715, EC 5.4.99.5). Catalysed by chorismate mutase / prephenate dehydratase: pheA (SR858_20035).
2) Prephenate <=> Phenylpyruvate. Prephenate <=> Phenylpyruvate + H2O + CO2 (R01373, EC 4.2.1.51, 4.2.1.91). Catalysed by cyclohexadienyl dehydratase: aroQ (SR858_05335); chorismate mutase / prephenate dehydratase: pheA.
3) Phenylpyruvate <=> L-Phenylalanine. L-Phenylalanine + 2-Oxoglutarate <=> Phenylpyruvate + L-Glutamate (R00694, EC 2.6.1.1, 2.6.1.57, 2.6.1.9). Catalysed by aspartate aminotransferase: SR858_11640; histidinol-phosphate aminotransferase: hisC; aromatic-amino-acid transaminase: SR858_18295.

Proline biosynthesis, glutamate => proline (module M00015, complete in this genome):
1) L-Glutamate <=> L-Glutamyl 5-phosphate. ATP + L-Glutamate <=> ADP + L-Glutamyl 5-phosphate (R00239, EC 2.7.2.11). Catalysed by glutamate 5-kinase: proB (SR858_21150).
2) L-Glutamyl 5-phosphate <=> L-Glutamate 5-semialdehyde. L-Glutamate 5-semialdehyde + Orthophosphate + NADP+ <=> L-Glutamyl 5-phosphate + NADPH + H+ (R03313, EC 1.2.1.41). Catalysed by glutamate-5-semialdehyde dehydrogenase: SR858_00685.
3) L-Glutamate 5-semialdehyde <=> (S)-1-Pyrroline-5-carboxylate. L-Glutamate 5-semialdehyde <=> (S)-1-Pyrroline-5-carboxylate + H2O (R03314). Non-enzymatic.
4) (S)-1-Pyrroline-5-carboxylate <=> L-Proline. L-Proline + NADP+ <=> (S)-1-Pyrroline-5-carboxylate + NADPH + H+ (R01251, EC 1.5.1.2). Catalysed by pyrroline-5-carboxylate reductase: proC (SR858_02715).

Assimilatory nitrate reduction, nitrate => ammonia (module M00531, complete in this genome):
1) Nitrate <=> Nitrite. Nitrite + Acceptor + H2O <=> Nitrate + Reduced acceptor (R00798, EC 1.7.99.-). Catalysed by assimilatory nitrate reductase catalytic subunit: SR858_01090.
2) Nitrite <=> Ammonia. Ammonia + 3 NAD+ + 2 H2O <=> Nitrite + 3 NADH + 3 H+ (R00787, EC 1.7.1.15, 1.7.1.4). Catalysed by nitrite reductase (NADH) large subunit: nirB (SR858_01075); nitrite reductase (NADH) small subunit: nirD (SR858_01080); nitrite reductase [NAD(P)H] small subunit: SR858_03025; nitrite reductase [NAD(P)H] large subunit: SR858_01085. Alternatively: Ammonia + 3 NADP+ + 2 H2O <=> Nitrite + 3 NADPH + 3 H+ (R00789, EC 1.7.1.4). Catalysed by nitrite reductase [NAD(P)H] small subunit: SR858_03025; nitrite reductase [NAD(P)H] large subunit: SR858_01085.

Phosphatidylethanolamine (PE) biosynthesis, PA => PS => PE (module M00093, complete in this genome):
1) Phosphatidate <=> CDP-diacylglycerol. CTP + Phosphatidate <=> Diphosphate + CDP-diacylglycerol (R01799, EC 2.7.7.41). Catalysed by phosphatidate cytidylyltransferase: SR858_14355, SR858_14645.
2) CDP-diacylglycerol <=> Phosphatidylserine. CDP-diacylglycerol + L-Serine <=> CMP + Phosphatidylserine (R01800, EC 2.7.8.8). Catalysed by CDP-diacylglycerol---serine O-phosphatidyltransferase: pssA (SR858_17950), pssA (SR858_27595).
3) Phosphatidylserine <=> Phosphatidylethanolamine. Phosphatidylserine <=> Phosphatidylethanolamine + CO2 (R02055, EC 4.1.1.65). Catalysed by phosphatidylserine decarboxylase: asd (SR858_09420).

Arginine biosynthesis, ornithine => arginine (module M00844, complete in this genome):
1) Carbamoyl phosphate + L-Ornithine <=> L-Citrulline. Carbamoyl phosphate + L-Ornithine <=> Orthophosphate + L-Citrulline (R01398, EC 2.1.3.3). Catalysed by ornithine carbamoyltransferase: argF (SR858_19180).
2) L-Citrulline + L-Aspartate <=> N-(L-Arginino)succinate. ATP + L-Citrulline + L-Aspartate <=> AMP + Diphosphate + N-(L-Arginino)succinate (R01954, EC 6.3.4.5). Catalysed by argininosuccinate synthase: SR858_19185.
3) N-(L-Arginino)succinate <=> L-Arginine + Fumarate. N-(L-Arginino)succinate <=> Fumarate + L-Arginine (R01086, EC 4.3.2.1). Catalysed by argininosuccinate lyase: argH (SR858_22730).

GDP-Man biosynthesis, Fru-6P => GDP-Man (module M01000, complete in this genome):
1) D-Fructose 6-phosphate <=> D-Mannose 6-phosphate. D-Mannose 6-phosphate <=> D-Fructose 6-phosphate (R00772, EC 5.3.1.8). Catalysed by mannose-1-phosphate guanylyltransferase / mannose-6-phosphate isomerase: SR858_04135.
2) D-Mannose 6-phosphate <=> D-Mannose 1-phosphate (R01818, EC 5.4.2.8). Catalysed by phosphomannomutase / phosphoglucomutase: SR858_22225.
3) D-Mannose 1-phosphate <=> GDP-mannose. GTP + D-Mannose 1-phosphate <=> Diphosphate + GDP-mannose (R00885, EC 2.7.7.13). Catalysed by mannose-1-phosphate guanylyltransferase: SR858_19605; mannose-1-phosphate guanylyltransferase / mannose-6-phosphate isomerase: SR858_04135.

GDP-6-deoxy-Tal biosynthesis, GDP-Man => GDP-6-deoxy-Tal (module M01019, complete in this genome):
1) GDP-mannose <=> GDP-4-dehydro-6-deoxy-D-mannose. GDP-mannose <=> GDP-4-dehydro-6-deoxy-D-mannose + H2O (R00888, EC 4.2.1.47). Catalysed by GDPmannose 4,6-dehydratase: gmd (SR858_01425), gmd (SR858_04115).
2) GDP-4-dehydro-6-deoxy-D-mannose <=> GDP-6-deoxy-D-talose. GDP-6-deoxy-D-talose + NAD+ <=> GDP-4-dehydro-6-deoxy-D-mannose + NADH + H+ (R03396, EC 1.1.1.135). Catalysed by GDP-6-deoxy-D-talose 4-dehydrogenase: SR858_01430, SR858_04110. Alternatively: GDP-6-deoxy-D-talose + NADP+ <=> GDP-4-dehydro-6-deoxy-D-mannose + NADPH + H+ (R03398, EC 1.1.1.135). Catalysed by GDP-6-deoxy-D-talose 4-dehydrogenase: SR858_01430, SR858_04110.

Glutathione biosynthesis, glutamate => glutathione (module M00118, complete in this genome):
1) L-Glutamate <=> gamma-L-Glutamyl-L-cysteine. ATP + L-Glutamate + L-Cysteine <=> ADP + Orthophosphate + gamma-L-Glutamyl-L-cysteine (R00894, EC 6.3.2.2). Catalysed by glutamate---cysteine ligase: gshA (SR858_02040), gshA (SR858_25800); glutamate---cysteine ligase / carboxylate-amine ligase: SR858_09040.
2) gamma-L-Glutamyl-L-cysteine <=> Glutathione. ATP + gamma-L-Glutamyl-L-cysteine + Glycine <=> ADP + Orthophosphate + Glutathione (R00497, EC 6.3.2.3). Catalysed by glutathione synthase: gshB (SR858_02045).

Phosphate acetyltransferase-acetate kinase pathway, acetyl-CoA => acetate (module M00579, complete in this genome):
1) Acetyl-CoA <=> Acetyl phosphate. Acetyl-CoA + Orthophosphate <=> CoA + Acetyl phosphate (R00230, EC 2.3.1.8). Catalysed by phosphate acetyltransferase: SR858_12900.
2) Acetyl phosphate <=> Acetate. ATP + Acetate <=> ADP + Acetyl phosphate (R00315, EC 2.7.2.1). Catalysed by acetate kinase: SR858_12895.

Proline degradation, proline => glutamate (module M00970, complete in this genome):
1) L-Proline <=> (S)-1-Pyrroline-5-carboxylate. L-Proline + Quinone <=> (S)-1-Pyrroline-5-carboxylate + Hydroquinone (R01253, EC 1.5.5.2). Catalysed by proline dehydrogenase: SR858_05560; RHH-type transcriptional regulator, proline utilization regulon repressor / proline dehydrogenase / delta 1-pyrroline-5-carboxylate dehydrogenase: putA (SR858_26220).
2) (S)-1-Pyrroline-5-carboxylate <=> L-Glutamate 5-semialdehyde. L-Glutamate 5-semialdehyde <=> (S)-1-Pyrroline-5-carboxylate + H2O (R03314). Non-enzymatic.
3) L-Glutamate 5-semialdehyde <=> L-Glutamate. L-Glutamate 5-semialdehyde + NADP+ + H2O <=> L-Glutamate + NADPH + H+ (R13148, EC 1.2.1.88). Catalysed by RHH-type transcriptional regulator, proline utilization regulon repressor / proline dehydrogenase / delta 1-pyrroline-5-carboxylate dehydrogenase: putA.

UDP-Galf biosynthesis, UDP-Glc => UDP-Galf (module M01004, complete in this genome):
1) UDP-glucose <=> UDP-alpha-D-galactose (R00291, EC 5.1.3.2). Catalysed by UDP-glucose 4-epimerase: galE (SR858_19630).
2) UDP-alpha-D-galactose <=> UDP-alpha-D-galactofuranose (R00505, EC 5.4.99.9). Catalysed by UDP-galactopyranose mutase: glf (SR858_09825).

beta-Oxidation (module M00087, partly present):
1) Palmitoyl-CoA <=> trans-Hexadec-2-enoyl-CoA. Palmitoyl-CoA + FAD <=> trans-Hexadec-2-enoyl-CoA + FADH2 (R01279, EC 1.3.8.7, 1.3.99.-). Catalysed by acyl-CoA dehydrogenase: SR858_19755; acyl-CoA dehydrogenase: SR858_12765.
2) trans-Hexadec-2-enoyl-CoA <=> (S)-3-Hydroxyhexadecanoyl-CoA. Reaction R04738. No gene is listed for this step.
3) (S)-3-Hydroxyhexadecanoyl-CoA <=> 3-Oxopalmitoyl-CoA. (S)-3-Hydroxyhexadecanoyl-CoA + NAD+ <=> 3-Oxopalmitoyl-CoA + NADH + H+ (R04737, EC 1.1.1.35). Catalysed by 3-hydroxyacyl-CoA dehydrogenase: SR858_13060, SR858_23690.
4) 3-Oxopalmitoyl-CoA <=> Tetradecanoyl-CoA + Acetyl-CoA. Tetradecanoyl-CoA + Acetyl-CoA <=> CoA + 3-Oxopalmitoyl-CoA (R03991, EC 2.3.1.16). Catalysed by acetyl-CoA acyltransferase: SR858_23685.
5) Tetradecanoyl-CoA <=> trans-Tetradec-2-enoyl-CoA. Tetradecanoyl-CoA + FAD <=> trans-Tetradec-2-enoyl-CoA + FADH2 (R03990, EC 1.3.8.7, 1.3.99.-). Catalysed by acyl-CoA dehydrogenase: SR858_19755; acyl-CoA dehydrogenase: SR858_12765.
6) trans-Tetradec-2-enoyl-CoA <=> (S)-3-Hydroxytetradecanoyl-CoA. Reaction R04740. No gene is listed for this step.
7) (S)-3-Hydroxytetradecanoyl-CoA <=> 3-Oxotetradecanoyl-CoA. (S)-3-Hydroxytetradecanoyl-CoA + NAD+ <=> 3-Oxotetradecanoyl-CoA + NADH (R04739, EC 1.1.1.35). Catalysed by 3-hydroxyacyl-CoA dehydrogenase: SR858_13060, SR858_23690.
8) 3-Oxotetradecanoyl-CoA <=> Lauroyl-CoA + Acetyl-CoA. Lauroyl-CoA + Acetyl-CoA <=> CoA + 3-Oxotetradecanoyl-CoA (R03858, EC 2.3.1.16). Catalysed by acetyl-CoA acyltransferase: SR858_23685.
9) Lauroyl-CoA <=> 2-trans-Dodecenoyl-CoA. Lauroyl-CoA + FAD <=> 2-trans-Dodecenoyl-CoA + FADH2 (R03857, EC 1.3.8.7, 1.3.99.-). Catalysed by acyl-CoA dehydrogenase: SR858_19755; acyl-CoA dehydrogenase: SR858_12765.
10) 2-trans-Dodecenoyl-CoA <=> (S)-3-Hydroxydodecanoyl-CoA. Reaction R04170. No gene is listed for this step.
11) (S)-3-Hydroxydodecanoyl-CoA <=> 3-Oxododecanoyl-CoA. (S)-3-Hydroxydodecanoyl-CoA + NAD+ <=> 3-Oxododecanoyl-CoA + NADH + H+ (R04741, EC 1.1.1.35). Catalysed by 3-hydroxyacyl-CoA dehydrogenase: SR858_13060, SR858_23690.
12) 3-Oxododecanoyl-CoA <=> Decanoyl-CoA + Acetyl-CoA. Decanoyl-CoA + Acetyl-CoA <=> CoA + 3-Oxododecanoyl-CoA (R04742, EC 2.3.1.16). Catalysed by acetyl-CoA acyltransferase: SR858_23685.
13) Decanoyl-CoA <=> trans-Dec-2-enoyl-CoA. Decanoyl-CoA + FAD <=> trans-Dec-2-enoyl-CoA + FADH2 (R04754, EC 1.3.8.7, 1.3.99.-). Catalysed by acyl-CoA dehydrogenase: SR858_19755; acyl-CoA dehydrogenase: SR858_12765.
14) trans-Dec-2-enoyl-CoA <=> (S)-Hydroxydecanoyl-CoA. Reaction R04744. No gene is listed for this step.
15) (S)-Hydroxydecanoyl-CoA <=> 3-Oxodecanoyl-CoA. (S)-Hydroxydecanoyl-CoA + NAD+ <=> 3-Oxodecanoyl-CoA + NADH + H+ (R04743, EC 1.1.1.35). Catalysed by 3-hydroxyacyl-CoA dehydrogenase: SR858_13060, SR858_23690.
16) 3-Oxodecanoyl-CoA <=> Octanoyl-CoA + Acetyl-CoA. Octanoyl-CoA + Acetyl-CoA <=> CoA + 3-Oxodecanoyl-CoA (R03778, EC 2.3.1.16). Catalysed by acetyl-CoA acyltransferase: SR858_23685.
17) Octanoyl-CoA <=> trans-Oct-2-enoyl-CoA. Octanoyl-CoA + FAD <=> trans-Oct-2-enoyl-CoA + FADH2 (R03777, EC 1.3.8.7, 1.3.99.-). Catalysed by acyl-CoA dehydrogenase: SR858_19755; acyl-CoA dehydrogenase: SR858_12765.
18) trans-Oct-2-enoyl-CoA <=> (S)-3-Hydroxyoctanoyl-CoA. Reaction R04746. No gene is listed for this step.
19) (S)-3-Hydroxyoctanoyl-CoA <=> 3-Oxooctanoyl-CoA. (S)-3-Hydroxyoctanoyl-CoA + NAD+ <=> 3-Oxooctanoyl-CoA + NADH + H+ (R04745, EC 1.1.1.35). Catalysed by 3-hydroxyacyl-CoA dehydrogenase: SR858_13060, SR858_23690.
20) 3-Oxooctanoyl-CoA <=> Hexanoyl-CoA + Acetyl-CoA. Hexanoyl-CoA + Acetyl-CoA <=> CoA + 3-Oxooctanoyl-CoA (R04747, EC 2.3.1.16). Catalysed by acetyl-CoA acyltransferase: SR858_23685.
21) Hexanoyl-CoA <=> trans-Hex-2-enoyl-CoA. Hexanoyl-CoA + FAD <=> trans-Hex-2-enoyl-CoA + FADH2 (R04751, EC 1.3.8.1, 1.3.8.7, 1.3.99.-). Catalysed by butyryl-CoA dehydrogenase: SR858_26765; acyl-CoA dehydrogenase: SR858_19755; acyl-CoA dehydrogenase: SR858_12765.
22) trans-Hex-2-enoyl-CoA <=> (S)-Hydroxyhexanoyl-CoA. Reaction R04749. No gene is listed for this step.
23) (S)-Hydroxyhexanoyl-CoA <=> 3-Oxohexanoyl-CoA. (S)-Hydroxyhexanoyl-CoA + NAD+ <=> 3-Oxohexanoyl-CoA + NADH + H+ (R04748, EC 1.1.1.35). Catalysed by 3-hydroxyacyl-CoA dehydrogenase: SR858_13060, SR858_23690.
